# Starch and sucrose metabolism - Campylobacter jejuni subsp. jejuni 00-2538
KEGG pathway cjeu00500
Organism: Campylobacter jejuni subsp. jejuni 00-2538 (Prokaryotes > Bacteria > Campylobacterota > Campylobacter)
The steps and any description are KEGG's general ones. This genome's genes are matched to them by orthology.
Class: Metabolism > Carbohydrate metabolism

Reactions:
  D-Glucose 1-phosphate => UDP-glucose. UTP + D-Glucose 1-phosphate <=> Diphosphate + UDP-glucose (R00289, EC 2.7.7.9). Catalysed by UTP--glucose-1-phosphate uridylyltransferase: N565_01563.
  D-Glucose 1-phosphate <=> D-Glucose 6-phosphate (R08639, EC 5.4.2.2). Catalysed by phosphomannomutase / phosphoglucomutase: N565_01444.
  D-Glucose 6-phosphate <=> D-Fructose 6-phosphate (R00771, EC 5.3.1.9). Catalysed by glucose-6-phosphate isomerase: N565_01562.
